Pathway: Glycolysis / Gluconeogenesis - Corynebacterium pseudotuberculosis 42/02-A
KEGG pathway cos00010
Organism: Corynebacterium pseudotuberculosis 42/02-A (Prokaryotes > Bacteria > Actinomycetota > Corynebacterium)
Projected from a reference pathway through KEGG orthologs, so not all of it need apply to this organism.
Class: Metabolism > Carbohydrate metabolism

[Glycolysis (Embden-Meyerhof pathway), glucose => pyruvate (module M00001, complete in this genome)]
1. alpha-D-Glucose => alpha-D-Glucose 6-phosphate. ATP + alpha-D-Glucose <=> ADP + alpha-D-Glucose 6-phosphate (R01786, EC 2.7.1.2). Catalysed by glucokinase: glk (Cp4202_1405), nanK (Cp4202_2054). Alternatively: Polyphosphate + alpha-D-Glucose <=> Polyphosphate + alpha-D-Glucose 6-phosphate (R02189, EC 2.7.1.63). Catalysed by polyphosphate glucokinase: ppgK (Cp4202_1196).
2. alpha-D-Glucose 6-phosphate <=> D-Fructose 6-phosphate (R13199, EC 5.3.1.9). Catalysed by glucose-6-phosphate isomerase: pgi (Cp4202_0632).
3. D-Fructose 6-phosphate => D-Fructose 1,6-bisphosphate. ATP + D-Fructose 6-phosphate <=> ADP + D-Fructose 1,6-bisphosphate (R00756, EC 2.7.1.11). Catalysed by ATP-dependent phosphofructokinase / diphosphate-dependent phosphofructokinase: pfkA (Cp4202_0870).
4. D-Fructose 1,6-bisphosphate <=> Glycerone phosphate + D-Glyceraldehyde 3-phosphate (R01068, EC 4.1.2.13). Catalysed by fructose-bisphosphate aldolase, class II: fbaA (Cp4202_1852).
5. Glycerone phosphate <=> D-Glyceraldehyde 3-phosphate. D-Glyceraldehyde 3-phosphate <=> Glycerone phosphate (R01015, EC 5.3.1.1). Catalysed by triosephosphate isomerase (TIM): tpiA (Cp4202_1096).
6. D-Glyceraldehyde 3-phosphate <=> 3-Phospho-D-glyceroyl phosphate. D-Glyceraldehyde 3-phosphate + Orthophosphate + NAD+ <=> 3-Phospho-D-glyceroyl phosphate + NADH + H+ (R01061, EC 1.2.1.12). Catalysed by glyceraldehyde 3-phosphate dehydrogenase (phosphorylating): gapA (Cp4202_0685), gap (Cp4202_1098).
7. 3-Phospho-D-glyceroyl phosphate <=> 3-Phospho-D-glycerate. ATP + 3-Phospho-D-glycerate <=> ADP + 3-Phospho-D-glyceroyl phosphate (R01512, EC 2.7.2.3). Catalysed by phosphoglycerate kinase: pgk (Cp4202_1097).
8. 3-Phospho-D-glycerate <=> 2-Phospho-D-glycerate. 2-Phospho-D-glycerate <=> 3-Phospho-D-glycerate (R01518, EC 5.4.2.11). Catalysed by 2,3-bisphosphoglycerate-dependent phosphoglycerate mutase: gpmA (Cp4202_0255).
9. 2-Phospho-D-glycerate <=> Phosphoenolpyruvate. 2-Phospho-D-glycerate <=> Phosphoenolpyruvate + H2O (R00658, EC 4.2.1.11). Catalysed by enolase 1/2/3: eno (Cp4202_0704).
10. Phosphoenolpyruvate => Pyruvate. ATP + Pyruvate <=> ADP + Phosphoenolpyruvate (R00200, EC 2.7.1.40). Catalysed by pyruvate kinase: pyk (Cp4202_1336).

[Gluconeogenesis, oxaloacetate => fructose-6P (module M00003, complete in this genome)]
1. Oxaloacetate => Phosphoenolpyruvate. GTP + Oxaloacetate <=> GDP + Phosphoenolpyruvate + CO2 (R00431, EC 4.1.1.32). Catalysed by phosphoenolpyruvate carboxykinase (GTP): pckG (Cp4202_1936). Alternatively: ITP + Oxaloacetate <=> IDP + Phosphoenolpyruvate + CO2 (R00726, EC 4.1.1.32). Catalysed by phosphoenolpyruvate carboxykinase (GTP): pckG.
2. Phosphoenolpyruvate <=> 2-Phospho-D-glycerate. Reaction R00658 (eno), as in step 9 of module M00001.
3. 2-Phospho-D-glycerate <=> 3-Phospho-D-glycerate. Reaction R01518 (gpmA), as in step 8 of module M00001.
4. 3-Phospho-D-glycerate <=> 3-Phospho-D-glyceroyl phosphate. Reaction R01512 (pgk), as in step 7 of module M00001.
5. 3-Phospho-D-glyceroyl phosphate <=> D-Glyceraldehyde 3-phosphate. Reaction R01061 (gapA, gap), as in step 6 of module M00001.
6. D-Glyceraldehyde 3-phosphate <=> Glycerone phosphate. Reaction R01015 (tpiA), as in step 5 of module M00001.
7. Glycerone phosphate + D-Glyceraldehyde 3-phosphate <=> D-Fructose 1,6-bisphosphate. Reaction R01068 (fbaA), as in step 4 of module M00001.
8. D-Fructose 1,6-bisphosphate => D-Fructose 6-phosphate. D-Fructose 1,6-bisphosphate + H2O <=> D-Fructose 6-phosphate + Orthophosphate (R00762, EC 3.1.3.11). Catalysed by fructose-1,6-bisphosphatase II: glpX (Cp4202_0728).

[Pyruvate oxidation, pyruvate => acetyl-CoA (module M00307, complete in this genome)]
1. Pyruvate + Thiamin diphosphate => 2-(alpha-Hydroxyethyl)thiamine diphosphate. Pyruvate + Thiamin diphosphate <=> 2-(alpha-Hydroxyethyl)thiamine diphosphate + CO2 (R00014, EC 1.2.4.1). Catalysed by pyruvate dehydrogenase E1 component: aceE (Cp4202_1488).
2. 2-(alpha-Hydroxyethyl)thiamine diphosphate + Enzyme N6-(lipoyl)lysine <=> [Dihydrolipoyllysine-residue acetyltransferase] S-acetyldihydrolipoyllysine + Thiamin diphosphate (R03270, EC 1.2.4.1). Catalysed by pyruvate dehydrogenase E1 component: aceE.
3. [Dihydrolipoyllysine-residue acetyltransferase] S-acetyldihydrolipoyllysine <=> Acetyl-CoA + Enzyme N6-(dihydrolipoyl)lysine. Acetyl-CoA + Enzyme N6-(dihydrolipoyl)lysine <=> CoA + [Dihydrolipoyllysine-residue acetyltransferase] S-acetyldihydrolipoyllysine (R02569, EC 2.3.1.12). Catalysed by pyruvate dehydrogenase E2 component (dihydrolipoyllysine-residue acetyltransferase): aceF (Cp4202_1425).
  Alternative to steps 1-3: Pyruvate => Acetyl-CoA. Pyruvate + CoA + NAD+ <=> Acetyl-CoA + CO2 + NADH + H+ (R00209, EC 1.2.1.104). Catalysed by pyruvate dehydrogenase E1 component: aceE; dihydrolipoyl dehydrogenase: lpd (Cp4202_0237); pyruvate dehydrogenase E2 component (dihydrolipoyllysine-residue acetyltransferase): aceF.
4. Enzyme N6-(dihydrolipoyl)lysine <=> Enzyme N6-(lipoyl)lysine. Enzyme N6-(dihydrolipoyl)lysine + NAD+ <=> Enzyme N6-(lipoyl)lysine + NADH + H+ (R07618, EC 1.8.1.4). Catalysed by dihydrolipoyl dehydrogenase: lpd.

[Further reactions]
  alpha-D-Glucose <=> beta-D-Glucose (R01602, EC 5.1.3.3). Catalysed by aldose 1-epimerase: yihR (Cp4202_0796).
  beta-D-Glucose => beta-D-Glucose 6-phosphate. ATP + beta-D-Glucose <=> ADP + beta-D-Glucose 6-phosphate (R01600, EC 2.7.1.2). Catalysed by glucokinase: glk, nanK.
  beta-D-Glucose => beta-D-Glucose 6-phosphate. Polyphosphate + beta-D-Glucose <=> Polyphosphate + beta-D-Glucose 6-phosphate (R02187, EC 2.7.1.63). Catalysed by polyphosphate glucokinase: ppgK.
  alpha-D-Glucose 6-phosphate <=> beta-D-Glucose 6-phosphate (R02739, EC 5.1.3.15, 5.3.1.9). Catalysed by glucose-6-phosphate 1-epimerase: Cp4202_2064; glucose-6-phosphate isomerase: pgi.
  alpha-D-Glucose 6-phosphate <=> beta-D-Fructose 6-phosphate (R02740, EC 5.3.1.9). Catalysed by glucose-6-phosphate isomerase: pgi.
  D-Fructose 6-phosphate <=> D-Fructose 1,6-bisphosphate. Diphosphate + D-Fructose 6-phosphate <=> Orthophosphate + D-Fructose 1,6-bisphosphate (R00764, EC 2.7.1.90). Catalysed by ATP-dependent phosphofructokinase / diphosphate-dependent phosphofructokinase: pfkA.
  (S)-Lactate <=> Pyruvate. (S)-Lactate + NAD+ <=> Pyruvate + NADH + H+ (R00703, EC 1.1.1.27). Catalysed by L-lactate dehydrogenase: ldh (Cp4202_0300), ldh (Cp4202_1985).
  Ethanol <=> Acetaldehyde. Ethanol + NAD+ <=> Acetaldehyde + NADH + H+ (R00754, EC 1.1.1.1). Catalysed by alcohol dehydrogenase, propanol-preferring: adhA (Cp4202_1884).
  D-Glucose 1-phosphate <=> alpha-D-Glucose 6-phosphate (R00959, EC 5.4.2.2). Catalysed by phosphoglucomutase: pgm1 (Cp4202_1679).

[Modules complete in this genome]
  Glycolysis, core module involving three-carbon compounds (M00002)
  Gluconeogenesis, oxaloacetate => fructose-6P (M00003)
  Glycolysis (Embden-Meyerhof pathway), glucose => pyruvate (M00001)
  Pyruvate oxidation, pyruvate => acetyl-CoA (M00307)
